A KEGG organism pathway
Organism: Helicobacter pylori 908 (Prokaryotes > Bacteria > Campylobacterota > Helicobacter)
The steps and any description are KEGG's general ones. This genome's genes are matched to them by orthology.

[Reaction sequence 1]
1. UDP => dUDP. dUDP + Thioredoxin disulfide + H2O <=> Thioredoxin + UDP (R02018, EC 1.17.4.1). Catalysed by ribonucleoside-diphosphate reductase alpha chain: hp908_0689; ribonucleoside-diphosphate reductase beta chain: nrdA (hp908_1082).
2. dUDP <=> dUTP. ATP + dUDP <=> ADP + dUTP (R02331, EC 2.7.4.6). Catalysed by nucleoside-diphosphate kinase: ndk (hp908_0207).
3. dUTP => dUMP. dUTP + H2O <=> dUMP + Diphosphate (R02100, EC 3.6.1.23). Catalysed by dUTP diphosphatase: dut (hp908_0876).
4. dUMP => dTMP. 5,10-Methylenetetrahydrofolate + dUMP + NADPH + H+ <=> Tetrahydrofolate + dTMP + NADP+ (R06613, EC 2.1.1.148). Catalysed by thymidylate synthase (FAD): thyX (hp908_1519).
5. dTMP => dTDP. ATP + dTMP <=> ADP + dTDP (R02094, EC 2.7.4.9). Catalysed by dTMP kinase: tmk (hp908_1458).
6. dTDP <=> dTTP. ATP + dTDP <=> ADP + dTTP (R02093, EC 2.7.4.6). Catalysed by nucleoside-diphosphate kinase: ndk.

[Reaction sequence 2]
1. UMP <=> UDP. ATP + UMP <=> ADP + UDP (R00158, EC 2.7.4.22). Catalysed by uridylate kinase: pyrH (hp908_0792).
2. UDP <=> UTP. ATP + UDP <=> ADP + UTP (R00156, EC 2.7.4.6). Catalysed by nucleoside-diphosphate kinase: ndk.
3. UTP => CTP. ATP + UTP + Ammonia <=> ADP + Orthophosphate + CTP (R00571, EC 6.3.4.2). Catalysed by CTP synthase: pyrG (hp908_0357). Alternatively: ATP + UTP + L-Glutamine + H2O <=> ADP + Orthophosphate + CTP + L-Glutamate (R00573, EC 6.3.4.2). Catalysed by CTP synthase: pyrG.
4. CTP <=> CDP. ATP + CDP <=> ADP + CTP (R00570, EC 2.7.4.6). Catalysed by nucleoside-diphosphate kinase: ndk.

[Reaction sequence 3]
1. ADP => dADP. dADP + Thioredoxin disulfide + H2O <=> Thioredoxin + ADP (R02017, EC 1.17.4.1). Catalysed by ribonucleoside-diphosphate reductase alpha chain: hp908_0689; ribonucleoside-diphosphate reductase beta chain: nrdA.
2. dADP => dATP. ATP + dADP <=> ADP + dATP (R01137, EC 2.7.4.6). Catalysed by nucleoside-diphosphate kinase: ndk.
3. New starting compound: GDP => dGDP. dGDP + Thioredoxin disulfide + H2O <=> GDP + Thioredoxin (R02019, EC 1.17.4.1). Catalysed by ribonucleoside-diphosphate reductase alpha chain: hp908_0689; ribonucleoside-diphosphate reductase beta chain: nrdA.
4. dGDP => dGTP. ATP + dGDP <=> ADP + dGTP (R01857, EC 2.7.4.6). Catalysed by nucleoside-diphosphate kinase: ndk.
5. New starting compound: CDP => dCDP. dCDP + Thioredoxin disulfide + H2O <=> Thioredoxin + CDP (R02024, EC 1.17.4.1). Catalysed by ribonucleoside-diphosphate reductase alpha chain: hp908_0689; ribonucleoside-diphosphate reductase beta chain: nrdA.
6. dCDP <=> dCTP. ATP + dCDP <=> ADP + dCTP (R02326, EC 2.7.4.6). Catalysed by nucleoside-diphosphate kinase: ndk.
7. New starting compound: UDP => dUDP. Reaction R02018 (hp908_0689, nrdA), as in step 1 of reaction sequence 1.
8. dUDP <=> dUTP. Reaction R02331 (ndk), as in step 2 of reaction sequence 1.

[Reaction sequence 4]
1. L-Glutamine => Carbamoyl phosphate. 2 ATP + L-Glutamine + HCO3- + H2O <=> 2 ADP + Orthophosphate + L-Glutamate + Carbamoyl phosphate (R00575, EC 6.3.5.5). Catalysed by carbamoyl-phosphate synthase large subunit: carB (hp908_0932); carbamoyl-phosphate synthase small subunit: hp908_1238.
2. Carbamoyl phosphate => N-Carbamoyl-L-aspartate. Carbamoyl phosphate + L-Aspartate <=> Orthophosphate + N-Carbamoyl-L-aspartate (R01397, EC 2.1.3.2). Catalysed by aspartate carbamoyltransferase catalytic subunit: pyrB (hp908_0376).
3. N-Carbamoyl-L-aspartate <=> (S)-Dihydroorotate. (S)-Dihydroorotate + H2O <=> N-Carbamoyl-L-aspartate (R01993, EC 3.5.2.3). Catalysed by dihydroorotase: pyrC_2 (hp908_0588), hp908_0280.
4. (S)-Dihydroorotate <=> Orotate. (S)-Dihydroorotate + Quinone <=> Orotate + Hydroquinone (R01868, EC 1.3.5.2). Catalysed by dihydroorotate dehydrogenase: pyrD (hp908_0452).
5. Orotate + 5-Phospho-alpha-D-ribose 1-diphosphate <=> Orotidine 5'-phosphate. Orotidine 5'-phosphate + Diphosphate <=> Orotate + 5-Phospho-alpha-D-ribose 1-diphosphate (R01870, EC 2.4.2.10). Catalysed by orotate phosphoribosyltransferase: frr (hp908_1257).
6. Orotidine 5'-phosphate => UMP. Orotidine 5'-phosphate <=> UMP + CO2 (R00965, EC 4.1.1.23). Catalysed by orotidine-5'-phosphate decarboxylase: pyrF (hp908_0005).

[Further reactions]
* 3-Oxopropanoate => 3-Hydroxypropanoate. 3-Hydroxypropanoate + NADP+ <=> 3-Oxopropanoate + NADPH + H+ (R09289, EC 1.1.1.-). Catalysed by 3-hydroxy acid dehydrogenase / malonic semialdehyde reductase: hp908_1088.
* UMP => Uridine. UMP + H2O <=> Uridine + Orthophosphate (R00963, EC 3.1.3.5). Catalysed by 5'/3'-nucleotidase: surE (hp908_0944).
* dUMP => dUDP. ATP + dUMP <=> ADP + dUDP (R02098, EC 2.7.4.9). Catalysed by dTMP kinase: tmk.
* dUMP => Deoxyuridine. dUMP + H2O <=> Deoxyuridine + Orthophosphate (R02102, EC 3.1.3.5). Catalysed by 5'/3'-nucleotidase: surE.
* dTMP => Thymidine. dTMP + H2O <=> Thymidine + Orthophosphate (R01569, EC 3.1.3.5). Catalysed by 5'/3'-nucleotidase: surE.
* dTTP => dTMP. dTTP + H2O <=> dTMP + Diphosphate (R11323, EC 3.6.1.-). Catalysed by nucleoside triphosphate pyrophosphatase: hp908_1242.
* UTP => UMP. UTP + H2O <=> UMP + Diphosphate (R00662, EC 3.6.1.-). Catalysed by nucleoside triphosphate pyrophosphatase: hp908_1242.
* CTP => CMP. CTP + H2O <=> CMP + Diphosphate (R00515, EC 3.6.1.-). Catalysed by nucleoside triphosphate pyrophosphatase: hp908_1242.
* CMP => Cytidine. CMP + H2O <=> Cytidine + Orthophosphate (R00511, EC 3.1.3.5). Catalysed by 5'/3'-nucleotidase: surE.
* dCMP => Deoxycytidine. dCMP + H2O <=> Deoxycytidine + Orthophosphate (R01664, EC 3.1.3.5). Catalysed by 5'/3'-nucleotidase: surE.
* 2'-Deoxy-5-hydroxymethylcytidine-5'-diphosphate => 2'-Deoxy-5-hydroxymethylcytidine-5'-triphosphate. 2'-Deoxy-5-hydroxymethylcytidine-5'-diphosphate + ATP <=> 2'-Deoxy-5-hydroxymethylcytidine-5'-triphosphate + ADP (R00139, EC 2.7.4.6). Catalysed by nucleoside-diphosphate kinase: ndk.
* dCTP => dUTP. dCTP + H2O <=> dUTP + Ammonia (R02325, EC 3.5.4.13). Catalysed by dCTP deaminase: dcd (hp908_1075).
* 2',3'-Cyclic UMP => 3'-UMP. 2',3'-Cyclic UMP + H2O <=> 3'-UMP (R03538, EC 3.1.4.16). Catalysed by 2',3'-cyclic-nucleotide 2'-phosphodiesterase / 3'-nucleotidase: cpdB (hp908_0114).
* 3'-UMP => Uridine. 3'-UMP + H2O <=> Uridine + Orthophosphate (R01877, EC 3.1.3.6). Catalysed by 2',3'-cyclic-nucleotide 2'-phosphodiesterase / 3'-nucleotidase: cpdB; 5'/3'-nucleotidase: surE.
* 2',3'-Cyclic CMP => 3'-CMP. 2',3'-Cyclic CMP + H2O <=> 3'-CMP (R03929, EC 3.1.4.16). Catalysed by 2',3'-cyclic-nucleotide 2'-phosphodiesterase / 3'-nucleotidase: cpdB.
* 3'-CMP => Cytidine. 3'-CMP + H2O <=> Cytidine + Orthophosphate (R02370, EC 3.1.3.6). Catalysed by 2',3'-cyclic-nucleotide 2'-phosphodiesterase / 3'-nucleotidase: cpdB; 5'/3'-nucleotidase: surE.

The pathway described above: Pyrimidine metabolism - Helicobacter pylori 908
KEGG pathway hpi00240
Class: Metabolism > Nucleotide metabolism

[Modules complete in this genome]
* Pyrimidine ribonucleotide biosynthesis, UMP => UDP/UTP,CDP/CTP (M00052)
* Deoxyribonucleotide biosynthesis, ADP/GDP/CDP/UDP => dATP/dGTP/dCTP/dUTP (M00053)
* Pyrimidine deoxyribonucleotide biosynthesis, UDP => dTTP (M00938)
